NGO_556_polished (aimeepotter/Gc_GENRE_2022): Exchange and demand reactions
Organism: an organism or community that the file does not name
268 reactions.

Boundary reactions, default, both ways: Biomass: total; Biliverdin; capminusbiomass; essbiomass; 4-hydroxy-5-methyl-3-2H-furanone; Adenosine-3-5-bisphosphate; Urea; 1-5-Diaminopentane; L-1-Pyrroline-3-hydroxy-5-carboxylate; 2-Dehydro-3-deoxy-D-gluconate; 3-4-Dihydroxyphenylacetaldehyde; 3-AMP; 3-cmp; 3-hydroxycinnamic-acid; 3-3-hydroxy-phenyl-propionate; 3-UMP; 4-Aminobutanoate; 4-Hydroxyphenylacetaldehyde; 5-Dehydro-D-gluconate; Acetate; Acetoacetate; N-Acetyl-D-galactosamine; N-Acetyl-D-glucosamine; N-Acetyl-D-glucosamine-1-phosphate; N-Acetyl-D-mannosamine; N-Acetylmuramate; O-Acetyl-L-serine; Adenine; Agmatine; 2-Oxoglutarate; beta-Alanine; D-Alanine; L-Alanine; D-Alanyl-D-alanine; D-Allose; Allantoin; AMP; N-Acetyl-D-glucosamine-anhydrous-N-Acetylmuramic-acid; L-Arabinose; L-Arginine; L-Ascorbate; L-Asparagine; arsenite; L-Aspartate; Butyrate-n-C40; butanesulfonate; Calcium; Cadmium; Cys-Gly; Choline; Citrate; Chloride; CMP; Carbon monoxide; CO2; Co2; core-oligosaccharide-lipid-A; L-Carnitine; Cytosine; Cu; Cu2; Hydrogen-cyanide; Cyanate; D-Cysteine; L-Cysteine; Cytidine; dAMP; Decanoate-n-C100; dCMP; Dodecanoate-n-C120; dGMP; Deoxyguanosine; Dihydroxyacetone; Dihydroxyacetone phosphate; dIMP; Deoxyinosine; Dimethyl-sulfide; Dimethyl-sulfoxide; Dopamine; dTMP; dUMP; L-erythro-4-Hydroxyglutamate; phosphoethanolamine-KDO-2-lipid-A; Ethanolamine; ethanesulfonate; Ethanol; D-Fructose-6-phosphate; Formaldehyde; Fe2; Fe3; Formate; D-Fructose; fructoselysine; D-Fructuronate; L-Fucose; Fumarate; D-Glucose-1-phosphate; sn-Glycero-3-phosphocholine; sn-Glycero-3-phosphoethanolamine; Glycerophosphoglycerol; sn-Glycero-3-phospho-1-inositol; Glycerophosphoserine; D-Glucose-6-phosphate; beta-D-Galactose; D-Galactose; alpha-D-Galactose-1-phosphate; D-Galactarate; D-Galactonate; L-Galactonate; Galactitol; D-Galacturonate; D-Glucosamine; D-Glucosamine-6-phosphate; gamma-butyrobetaine; GDP; D-Glucose; D-Glucarate; D-Glucuronate; D-Glucuronate-1-phosphate; L-Glutamine; L-Glutamate; Glycine; D-Glyceraldehyde; Glycine-betaine; Glycerol; R-Glycerate; Glycerol-2-phosphate; Glycerol-3-phosphate; Glycolate; GMP; Guanosine; Oxidized-glutathione; Reduced-glutathione; GTP; Guanine; H; H2; H2O; Hydrogen-peroxide; Hydrogen-sulfide; Hexadecanoate-n-C160; Hexadecenoate-n-C161; Hemoglobin residue; Hg2; Hemoglobin; L-Histidine; L-Homoserine; Hexanoate-n-C60; Hypoxanthine; L-Idonate.
Boundary reactions, default, both ways: L-Isoleucine; IMP; Indole; myo-Inositol; Isethionic-acid; potassium; D-Lactate; L-Lactate; L-alanine-D-glutamate-meso-2-6-diaminoheptanedioate; L-alanine-D-glutamate-meso-2-6-diaminoheptanedioate-D-alanine; Lactose; L-Leucine; Lactoferrin residue; Lactoferrin; KDO-2-lipid-A; L-Lysine; L-Lyxose; D-Malate; L-Malate; Maltose; D-Mannose; D-Mannose-6-phosphate; 2-alpha-D-Mannosyl-D-glycerate; Melibiose; D-Methionine; L-Methionine; L-methionine-R-sulfoxide; L-Methionine-Sulfoxide; magnesium; S-Methyl-L-methionine; Mn2; D-Mannitol; Molybdate-MoO4; methanesulfonate; Nitrous-oxide; Sodium; Nicotinate; Ammonium; nickel; NMN; Nitric-oxide; Nitrite; Nitrate; O2; Superoxide-anion; Oxaloacetate; octadecanoate-n-C180; octadecenoate-n-C181; octanoate-n-C80; Ornithine; Orotate; Phenylacetaldehyde; Phenethylamine; L-Phenylalanine; Protoheme; Phosphate; R-Pantothenate; Propionate-n-C30; Propanal; Phenylpropanoate; Phosphonate; L-Proline; L-Prolinylglycine; psicoselysine; Phospho-L-serine; Putrescine; Pyruvate; alpha-D-Ribose-5-phosphate; D-Ribose; L-Rhamnose; D-Sorbitol; D-Serine; L-Serine; Shikimate; sulfur-dioxide; Sulfite; Sulfate; Spermidine; Succinate; Sucrose; sulfoacetate; L-tartrate; Taurine; Thiocyanate; Transferrin residue; Transferrin; Thiamin; L-Threonine; L-Threonine-O-3-phosphate; Thymine; Thymidine; trimethylamine; Trimethylamine-N-oxide; Trehalose; L-Tryptophan; Thiosulfate; tetradecanoate-n-C140; tetradecenoate-n-C141; tungstate; Tyramine; L-Tyrosine; Phosphotyrosine; UDP-N-acetyl-D-glucosamine; UDP-N-acetyl-D-galactosamine; UDPglucose; UDPgalactose; UDP-D-glucuronate; UMP; Uracil; Urea; L-Valine; Xanthine; Xanthosine-5-phosphate; Xanthosine; D-Xylose; L-Xylulose; Zinc; Cystine.